AGORA2 Actinobacillus pleuropneumoniae serovar 2 str S1536: genome-scale metabolic model of Actinobacillus pleuropneumoniae serovar 2 str S1536 (version 2.01)
AGORA2 reconstructs the metabolism of human-associated microbes: drafts from KBase/ModelSEED refined with the DEMETER pipeline (Heinken et al. 2023, PMID 36658342).

The model has 1675 reactions, 1634 metabolites and 844 genes. Metabolites by compartment: cytosol 1350, extracellular space 142, periplasm 142.

Subsystems (reactions, genes):
- Transport, periplasmatic: 278, 0
- Exchange/demand reaction: 148, 108
- Glycerophospholipid metabolism: 139, 43
- Fatty acid synthesis: 132, 11
- Nucleotide interconversion: 64, 57
- Cell wall biosynthesis: 39, 36
- Lipopolysaccharide biosynthesis: 30, 28
- Methionine and cysteine metabolism: 28, 24
- Valine, leucine, and isoleucine metabolism: 27, 26
- Folate metabolism: 27, 30
- Pyruvate metabolism: 27, 43
- Arginine and proline metabolism: 26, 41
- Glycolysis/gluconeogenesis: 26, 40
- Xenobiotics metabolism: 25, 24
- Ubiquinone and other terpenoid-quinone biosynthesis: 24, 20
- NAD metabolism: 24, 16
- Pentose phosphate pathway: 24, 33
- Reactions with no subsystem: 23, 11
- Pyrimidine synthesis: 21, 23
- Flavonoid, isoflavonoid, and polyphenol metabolism: 20, 15
- Fatty acid oxidation: 19, 12
- Aminosugar metabolism: 19, 31
- Terpenoid backbone biosynthesis: 19, 18
- Citric acid cycle: 18, 21
- Peptide metabolism: 18, 5
- Glycine, serine, alanine, and threonine metabolism: 18, 29
- Fructose and mannose metabolism: 17, 31
- Tryptophan metabolism: 16, 19
- Pentose and glucuronate interconversions: 15, 21
- Lysine metabolism: 15, 17
- Starch and sucrose metabolism: 15, 11
- Histidine metabolism: 14, 20
- Pyrimidine catabolism: 13, 12
- Vitamin B2 metabolism: 13, 13
- CoA synthesis: 12, 11
- Miscellaneous: 12, 18
- Purine synthesis: 12, 19
- Phenylalanine metabolism: 12, 19
- Vitamin B12 metabolism: 11, 3
- Vitamin B6 metabolism: 10, 13
- Sulfur metabolism: 10, 14
- Purine catabolism: 9, 9
- Glyoxylate and dicarboxylate metabolism: 8, 15
- Urea cycle: 8, 12
- Alanine and aspartate metabolism: 8, 15
- Galactose metabolism: 8, 13
- Inositol phosphate metabolism: 8, 7
- Propanoate metabolism: 7, 16
- Beta-alanine metabolism: 7, 12
- Nucleotide sugar metabolism: 7, 14
- Biotin metabolism: 7, 11
- Heme synthesis: 7, 6
- Glutamate metabolism: 7, 10
- Tyrosine metabolism: 5, 8
- Methane metabolism: 5, 4
- Glutathione metabolism: 5, 10
- Drug metabolism: 5, 3
- Cholesterol metabolism: 5, 4
- Steroid metabolism: 4, 6
- Nucleotide salvage pathway: 4, 7
- N-glycan degradation: 4, 5
- Phenylpropanoid biosynthesis: 4, 2
- O-glycan degradation: 4, 1
- Geraniol degradation: 4, 9
- Vitamin A metabolism: 4, 5
- Thiamine metabolism: 4, 9
- Zeatin biosynthesis: 3, 3
- Aminobenzoate degradation: 3, 4
- Sphingolipid metabolism: 3, 5
- Tetrahydrobiopterin metabolism: 3, 4
- Squalene and cholesterol synthesis: 3, 4
- Bile acid metabolism: 3, 1
- Fatty acid biosynthesis: 3, 1
- Others: 3, 5
- ROS detoxification: 3, 7
- Toluene degradation: 2, 2
- Ascorbate and aldarate metabolism: 2, 4
- Atrazine degradation: 2, 2
- Oxidative phosphorylation: 2, 3
- Nicotine degradation: 2, 2
- Primary amine metabolism: 2, 2
- tRNA Charging: 2, 3
- Nitrogen metabolism: 2, 3
- Histone phosphorylation: 2, 4
- Limonene and pinene degradation: 2, 4
- Unassigned: 2, 6
- Isoquinoline alkaloid biosynthesis: 2, 3
- Selenoamino acid metabolism: 2, 3
- Taurine and hypotaurine metabolism: 2, 3
- Butanoate metabolism: 1, 1
- Carbon fixation pathways in prokaryotes: 1, 1
- Plant polysaccharide degradation: 1, 1
- C5-branched dibasic acid metabolism: 1, 1
- Heparan sulfate degradation: 1, 1
- Glycosphingolipid metabolism: 1, 2
- D-Arginine and D-ornithine metabolism: 1, 1
- Cyanoamino acid metabolism: 1, 2
- Lipoate metabolism: 1, 1
- Carbon fixation in photosynthetic organisms: 1, 1
- CoA catabolism: 1, 1
- Bile acid synthesis: 1, 2